KBase model GCF_001644565.1: genome-scale metabolic model of Deinococcus puniceus

The model has 1059 reactions, 1002 metabolites and 611 genes. Metabolites by compartment: cytosol 945, extracellular space 57.
The model file names no subsystems; reactions are grouped by the subsystem or pathway that their identifiers have in BiGG, VMH, KEGG or MetaCyc, so a group may be only a fragment of its pathway.

Subsystems (reactions, genes):
- Reactions with no subsystem: 200, 164
- Glycerophospholipid metabolism: 85, 10
- Exchange and demand reactions: 60, 0
- Purine metabolism: 55, 42
- Pyrimidine metabolism: 46, 32
- Transport: 36, 20
- Fatty acid biosynthesis: 29, 16
- Arginine and proline metabolism: 23, 19
- Porphyrin and chlorophyll metabolism: 22, 13
- Glycolysis / Gluconeogenesis: 19, 20
- Glycine, serine and threonine metabolism: 19, 22
- Valine, leucine and isoleucine degradation: 18, 16
- Fatty acid elongation: 18, 8
- Phenylalanine, tyrosine and tryptophan biosynthesis: 18, 18
- Lipopolysaccharide biosynthesis: 18, 0
- Folate biosynthesis: 16, 11
- Nicotinate and nicotinamide metabolism: 15, 11
- Transport, Inner Membrane: 14, 32
- Alanine, aspartate and glutamate metabolism: 14, 19
- Terpenoid backbone biosynthesis: 13, 9
- Amino sugar and nucleotide sugar metabolism: 13, 14
- Oxidative Phosphorylation: 12, 15
- Cysteine and methionine metabolism: 12, 8
- Pentose phosphate pathway: 12, 15
- Citrate cycle (TCA cycle): 11, 10
- Pantothenate and CoA biosynthesis: 11, 8
- Histidine metabolism: 11, 11
- Ubiquinone and other terpenoid-quinone biosynthesis: 11, 6
- Lipopolysaccharide Biosynthesis / Recycling: 10, 0
- Starch and sucrose metabolism: 9, 10
- Valine, leucine and isoleucine biosynthesis: 9, 7
- Riboflavin metabolism: 9, 1
- Lysine biosynthesis: 9, 5
- Inorganic Ion Transport and Metabolism: 8, 12
- Glyoxylate and dicarboxylate metabolism: 8, 9
- Vitamin B6 metabolism: 8, 6
- Peptidoglycan biosynthesis: 7, 4
- Fatty Acid Degradation: 6, 10
- One carbon pool by folate: 6, 4
- Pyruvate metabolism: 6, 6
- Propanoate metabolism: 6, 4
- Streptomycin biosynthesis: 5, 3
- Thiamine metabolism: 5, 2
- Cofactor and Prosthetic Group Biosynthesis: 4, 5
- L-lysine biosynthesis V: 4, 4
- beta-Alanine metabolism: 4, 6
- Alternate Carbon Metabolism: 4, 4
- Carotenoid biosynthesis: 3, 1
- Methane metabolism: 3, 3
- Nitrogen metabolism: 3, 4
- Sulfur metabolism: 3, 2
- Lysine degradation: 3, 5
- D-Glutamine and D-glutamate metabolism: 3, 3
- Glycerolipid metabolism: 3, 3
- Benzoate degradation: 2, 2
- glycerol-3-phosphate to cytochrome bo oxidase electron transfer: 2, 1
- Tryptophan metabolism: 2, 2
- Taurine and hypotaurine metabolism: 2, 2
- Transport, Vacuolar: 2, 1
- Inositol phosphate metabolism: 2, 2
- Carbon fixation in photosynthetic organisms: 2, 2
- Galactose metabolism: 2, 5
- Threonine and Lysine Metabolism: 2, 1
- superpathway of chorismate metabolism: 2, 1
- Citric Acid Cycle: 2, 3
- Glutathione metabolism: 2, 5
- Phenylalanine metabolism: 2, 3
- adenosylcobalamin biosynthesis II (aerobic): 2, 1
- D-Alanine metabolism: 2, 1
- Butanoate metabolism: 2, 3
- aerobic respiration I (cytochrome c): 2, 5
- Synthesis and degradation of ketone bodies: 2, 3
- long-chain fatty acid activation: 2, 2
- Valine, leucine, and isoleucine metabolism: 2, 3
- Lipid A-core biosynthesis (E. coli K-12): 2, 0
- S-adenosyl-L-methionine cycle I: 1, 1
- (aminomethyl)phosphonate degradation: 1, 1
- Cysteine Metabolism: 1, 1
- Purine and Pyrimidine Biosynthesis: 1, 1
- Cyanoamino acid metabolism: 1, 1
- catechol degradation to beta-ketoadipate: 1, 1
- Teichoic acid biosynthesis: 1, 1
- superpathway of phospholipid biosynthesis I (bacteria): 1, 2
- Peptidoglycan Metabolism: 1, 1
- superoxide radicals degradation: 1, 2
- Oxidoreduction of electron transfer metabolites: 1, 15
- rubber biosynthesis: 1, 1
- Lipids: 1, 2
- Fructose and mannose metabolism: 1, 1
- heterolactic fermentation: 1, 2
- Biotin metabolism: 1, 1
- acetoin degradation: 1, 2
- ophiobolin F biosynthesis: 1, 1
- enterobacterial common antigen biosynthesis: 1, 1
- Quinone Biosynthesis: 1, 1
- pyruvate fermentation to hexanol (engineered): 1, 2
- Carbon fixation pathways in prokaryotes: 1, 3
- superpathway of cytosolic glycolysis (plants), pyruvate dehydrogenase and TCA cycle: 1, 3
- Channel-type facilitator: 1, 2
- Nucleotide Metabolism: 1, 1
- arsenic detoxification (mammals): 1, 1
- superpathway of histidine, purine, and pyrimidine biosynthesis: 1, 1
- Transport, Outer Membrane Porin: 1, 1
- Respiration: 1, 1
- sedoheptulose bisphosphate bypass: 1, 1
- Alternate Carbon: 1, 1
- pentose phosphate pathway (oxidative branch) I: 1, 1
- Fatty acid activation: 1, 2
- Fatty acid synthesis: 1, 0
- Transport, extracellular: 1, 0
- L-lysine biosynthesis I: 1, 0
- superpathway of (Kdo)2-lipid A biosynthesis: 1, 0
- Toluene degradation: 1, 0

Biomass reaction GramNegativeBiomass auto biomass: 35.5403 H2O + 40.1102 ATP + 0.00309647 NAD + 0.00309647 NADP + 0.00309647 CoA + 0.00309647 FAD + 0.00309647 Pyridoxal phosphate + 0.00309647 S-Adenosyl-L-methionine + 0.219088 L-Glutamate + 0.00309647 Heme + 0.00309647 Mn2+ + 0.50987 Glycine + 0.00309647 Zn2+ + 0.427934 L-Alanine + 0.135407 GTP + 0.285438 L-Lysine + 0.200831 L-Aspartate + 0.00309647 GSH + 0.00309647 Sulfate + 0.246697 L-Arginine + 0.0841036 CTP + 0.219088 L-Glutamine + 0.179456 L-Serine + 0.00309647 TPP + 0.00309647 Cu2+ + 0.127801 L-Methionine + 0.0908319 UTP + 0.00309647 Ca2+ + 0.0472019 L-Tryptophan + 0.154519 L-Phenylalanine + 0.120677 L-Tyrosine + 0.0761465 L-Cysteine + 0.00309647 Tetrahydrofolate + 0.00309647 Cl- + 0.375389 L-Leucine + 0.0119819 dATP + 0.00309647 Putrescine + 0.0792636 L-Histidine + 0.184355 L-Proline + 0.200831 L-Asparagine + 0.00309647 Co2+ + 0.352233 L-Valine + 0.211073 L-Threonine + 0.00309647 Calomide + 0.00309647 10-Formyltetrahydrofolate + 0.00309647 K+ + 0.00309647 Riboflavin + 0.0200553 dGTP + 0.00309647 Mg + 0.00309647 Spermidine + 0.241799 L-Isoleucine + 0.00309647 5-Methyltetrahydrofolate + 0.0200553 dCTP + 0.0119819 TTP + 0.00309647 Siroheme + 0.0250106 Bactoprenyl diphosphate + 0.00309647 Fe2+ + 0.00309647 fe3 + 0.00309647 ACP + 0.00309647 2-Demethylmenaquinone 8 + 0.0250106 core oligosaccharide lipid A + 0.00309647 Menaquinone 8 + 0.010648 phosphatidylethanolamine dioctadecanoyl + 0.010648 Phosphatidylglycerol dioctadecanoyl + 0.00309647 Ubiquinone-8 + 0.0250106 Peptidoglycan polymer (n subunits) + 0.010648 Diisoheptadecanoylphosphatidylethanolamine + 0.010648 Dianteisoheptadecanoylphosphatidylethanolamine + 0.010648 Diisoheptadecanoylphosphatidylglycerol + 0.010648 Dianteisoheptadecanoylphosphatidylglycerol + 0.010648 Stearoylcardiolipin (B. subtilis) + 0.010648 Isoheptadecanoylcardiolipin (B. subtilis) + 0.010648 Anteisoheptadecanoylcardiolipin (B. subtilis) + Protein biosynthesis + DNA replication + RNA transcription => 40 ADP + 39.9969 Phosphate + 0.484592 PPi + 40 H+ + 0.00309647 Dimethylbenzimidazole + 0.00309647 Cobinamide + Biomass + 0.00309647 apo-ACP + 0.0250106 Peptidoglycan polymer (n-1 subunits)